One subsystem of R_reduced_model_CF_ZeLa_P4_Bio145 (LewisLabUCSD/iCHO3K), a genome-scale metabolic model of an organism or community that the file does not name: 21 reactions and 7 genes.

1. Sulfide:quinone oxidoreductase, mitochondrial
   2 H+ + ubiquinone-10 + reduced glutathione + hydrosulfide => ubiquinol-10 + s-sulfanylglutathione  (mitochondrion)
   Genes: Sqor

2. Sulfide:quinone oxidoreductase, mitochondrial
   ubiquinone-10 + hydrosulfide + hydrogen cyanide => ubiquinol-10 + thiocyanate  (mitochondrion)
   Genes: Sqor

3. 3,4 Hydroxyphenyl lactate formation, EC 1.1.1.222, 1.1.1.237
   H+ + NADH + 3-(4-hydroxyphenyl)pyruvate => NAD+ + 3 4 hydroxyphenyl lactate c9h9o4  (mitochondrion)
   Genes: Mdh2

4. 4-hydroxycinnamate formation, EC 4.2.1.-
   3 4 hydroxyphenyl lactate c9h9o4 => h2o + 4-Coumarate  (mitochondrion)

5. p-coumaroyl-CoA formation, EC 6.2.1.12
   CoA + atp c10h12n5o13p3 + 4-Coumarate => amp c10h12n5o7p + diphosphate + p coumaroyl coa c30h38n7o18p3s1  (mitochondrion)

6. 4-hydroxybenzoyl-CoA formation
   h2o + CoA + NAD+ + p coumaroyl coa c30h38n7o18p3s1 => acetyl-coa + H+ + NADH + 4 hydroxybenoyl coa c28h36n7o18p3s  (mitochondrion)

7. 4-hydroxybenzoate formation, EC 3.1.2.23
   h2o + 4 hydroxybenoyl coa c28h36n7o18p3s => CoA + H+ + 4-hydroxybenzoate  (mitochondrion)

8. Hydroxybenzoate Decaprenyltransferase, EC 2.5.1.39
   all trans decaprenyl diphosphate + 4-hydroxybenzoate => diphosphate + 3-decaprenyl-4-hydroxybenzoate  (mitochondrion)
   Genes: Coq2

9. Hydroxylation of 3-Decaprenyl-4-hydroxybenzoate (NADH)
   H+ + NADH + o2 + 3-decaprenyl-4-hydroxybenzoate => h2o + NAD+ + 3-decaprenyl-4,5-dihdydroxybenzoate  (mitochondrion)
   Genes: Coq6

10. dihydroxydecaprenylbenzoate methyltransferase
   s-adenosyl-l-methionine + 3-decaprenyl-4,5-dihdydroxybenzoate => H+ + s-adenosyl-l-homocysteine + 3-decaprenyl-4-hydroxy-5-methoxybenzoate  (mitochondrion)
   Genes: Coq3

11. 3-Decaprenyl-4-hydroxy-5-methoxybenzoate decarboxylation, EC 4.1.1
   H+ + 3-decaprenyl-4-hydroxy-5-methoxybenzoate => co2 + 2-decaprenyl-6-methoxyphenol  (mitochondrion)

12. Ubiquinone biosynthesis monooxgenase COQ6
   o2 + 2-decaprenyl-6-methoxyphenol => h2o + 2-decaprenyl-6-methoxy-1,4-benzoquinone  (mitochondrion)
   Genes: Coq6

13. Ubiquinone biosynthesis methyltransferase COQ5
   s-adenosyl-l-methionine + 2-decaprenyl-6-methoxy-1,4-benzoquinone => H+ + s-adenosyl-l-homocysteine + 2-decaprenyl-3-methyl-6-methoxy-1,4-benzoquinone  (mitochondrion)
   Genes: Coq5

14. Ubiquinone biosynthesis COQ7
   H+ + o2 + NADPH + 2-decaprenyl-3-methyl-6-methoxy-1,4-benzoquinone => h2o + NADP+ + 2-decaprenyl-3-methyl-5-hydroxy-6-methoxy-1,4-benzoquinone  (mitochondrion)
   Genes: Coq7

15. methyltransferase COQ3
   s-adenosyl-l-methionine + 2-decaprenyl-3-methyl-5-hydroxy-6-methoxy-1,4-benzoquinone => H+ + ubiquinone-10 + s-adenosyl-l-homocysteine  (mitochondrion)
   Genes: Coq3

16. HMR 6907
   3 H+ + o2 + NADPH + 2-decaprenyl-6-methoxyphenol => h2o + NADP+ + 2-methoxy-6-all trans-decaprenyl-2-methoxy-1,4-benzoquinol  (mitochondrion)
   Genes: Coq6

17. 2-Methoxy-6-Polyprenyl-1, 4-Benzoquinol Methylase
   s-adenosyl-l-methionine + 2-methoxy-6-all trans-decaprenyl-2-methoxy-1,4-benzoquinol => H+ + s-adenosyl-l-homocysteine + 6-methoxy-3-methyl-2-all-trans-decaprenyl-1,4-benzoquinol  (mitochondrion)
   Genes: Coq5

18. HMR 6909
   H+ + o2 + NADPH + 6-methoxy-3-methyl-2-all-trans-decaprenyl-1,4-benzoquinol => h2o + NADP+ + 3-demethylubiquinol-10  (mitochondrion)
   Genes: Coq7

19. 3-Demethylubiquinol 3-O-Methyltransferase
   s-adenosyl-l-methionine + 3-demethylubiquinol-10 => 3 H+ + ubiquinol-10 + s-adenosyl-l-homocysteine  (mitochondrion)
   Genes: Coq3

20. Hydroxylation of 3-Decaprenyl-4-hydroxybenzoate (NADPH)
   H+ + o2 + NADPH + 3-decaprenyl-4-hydroxybenzoate => h2o + NADP+ + 3-decaprenyl-4,5-dihdydroxybenzoate  (mitochondrion)
   Genes: Coq6

21. (E)-octaprenyl-diphosphate:isopentenyl-diphosphate octaprenyltranstransferase
   isopentenyl diphosphate + all-trans-octaprenyl diphosphate <=> diphosphate + all-trans-nonaprenyl diphosphate  (cytosol)

Subsystem: UBIQUINONE AND OTHER TERPENOID-QUINONE SYNTHESIS